Phenylalanine metabolism - Bacillus subtilis subsp. spizizenii W23
KEGG pathway bss00360
Organism: Bacillus subtilis subsp. spizizenii W23 (Prokaryotes > Bacteria > Bacilli > Bacillus)
Derived from the reference map by orthology, which does not show that the pathway is active here.
Class: Metabolism > Amino acid metabolism

Reactions:
* 4-Hydroxy-2-oxopentanoate => Acetaldehyde. Acetaldehyde + Pyruvate <=> 4-Hydroxy-2-oxopentanoate (R00750, EC 4.1.3.39). Catalysed by 4-hydroxy 2-oxovalerate aldolase: rhiG (BSUW23_00995).
* (3S)-3-Hydroxyadipyl-CoA => 3-Oxoadipyl-CoA. (3S)-3-Hydroxyadipyl-CoA + NAD+ <=> 3-Oxoadipyl-CoA + NADH + H+ (R06941, EC 1.1.1.157). Catalysed by 3-hydroxybutyryl-CoA dehydrogenase: mmgB (BSUW23_11945).
* Phenylpyruvate <=> L-Phenylalanine. L-Phenylalanine + 2-Oxoglutarate <=> Phenylpyruvate + L-Glutamate (R00694, EC 2.6.1.1, 2.6.1.9). Catalysed by aspartate aminotransferase: aspB (BSUW23_10970); histidinol-phosphate aminotransferase: hisC (BSUW23_11095); aspartate aminotransferase: yhdR (BSUW23_04840).
* D-Phenylalanine => Phenylpyruvate. D-Phenylalanine + H2O + Quinone <=> Phenylpyruvate + Ammonia + Hydroquinone (R01374, EC 1.4.5.1). Catalysed by D-amino-acid dehydrogenase: BSUW23_04820.
* D-Phenylalanine <=> Phenylpyruvate. D-Phenylalanine + 2-Oxoglutarate <=> Phenylpyruvate + D-Glutamate (R01582, EC 2.6.1.21). Catalysed by D-alanine transaminase: dat (BSUW23_04885).
* L-Phenylalanine => Phenylpyruvate. L-Phenylalanine + H2O + Oxygen <=> Phenylpyruvate + Ammonia + Hydrogen peroxide (R00689, EC 1.4.3.2). Catalysed by L-amino-acid oxidase: yobN (BSUW23_10185).
* Phenethylamine <=> Phenylacetaldehyde. Phenethylamine + Oxygen + H2O <=> Phenylacetaldehyde + Ammonia + Hydrogen peroxide (R02613, EC 1.4.3.4). Catalysed by monoamine oxidase: yobN.
